Pathway: Fatty acid metabolism - Archangium violaceum
KEGG pathway avm01212
Organism: Archangium violaceum (Prokaryotes > Bacteria > Myxococcota > Archangium)
Projected from a reference pathway through KEGG orthologs, so not all of it need apply to this organism.
Class: Pathway map

## Fatty acid biosynthesis, elongation (module M00083, complete in this genome)
(1) Acetyl-[acyl-carrier protein] + Malonyl-[acyl-carrier protein] => Acetoacetyl-[acp]. Acetyl-[acyl-carrier protein] + Malonyl-[acyl-carrier protein] <=> Acetoacetyl-[acp] + CO2 + Acyl-carrier protein (R04355, EC 2.3.1.179, 2.3.1.41). Catalysed by 3-oxoacyl-[acyl-carrier-protein] synthase I: JQX13_06805, JQX13_06840, JQX13_12890, JQX13_13740, JQX13_14085, JQX13_15350, JQX13_22045, JQX13_22715, JQX13_22740, JQX13_34045, JQX13_40550, JQX13_41345, JQX13_42545, JQX13_42865, JQX13_45175, JQX13_45230, JQX13_46995, JQX13_49595, JQX13_53415; 3-oxoacyl-[acyl-carrier-protein] synthase II: JQX13_10385, fabF (JQX13_24440), JQX13_26115, JQX13_34030, fabF (JQX13_34685), JQX13_48250.
(2) Acetoacetyl-[acp] => (3R)-3-Hydroxybutanoyl-[acyl-carrier protein]. (3R)-3-Hydroxybutanoyl-[acyl-carrier protein] + NADP+ <=> Acetoacetyl-[acp] + NADPH + H+ (R04533, EC 1.1.1.100). Catalysed by 3-oxoacyl-[acyl-carrier protein] reductase: JQX13_11775, JQX13_14345, JQX13_18975, JQX13_25375, fabG (JQX13_26205), fabG (JQX13_34035), fabG (JQX13_34675), JQX13_36425, JQX13_36735, JQX13_40095.
(3) (3R)-3-Hydroxybutanoyl-[acyl-carrier protein] => But-2-enoyl-[acyl-carrier protein]. (3R)-3-Hydroxybutanoyl-[acyl-carrier protein] <=> But-2-enoyl-[acyl-carrier protein] + H2O (R04428, EC 4.2.1.59). Catalysed by 3-hydroxyacyl-[acyl-carrier-protein] dehydratase: JQX13_10380, fabZ (JQX13_34930).
(4) But-2-enoyl-[acyl-carrier protein] => Butyryl-[acp]. Butyryl-[acp] + NADP+ <=> But-2-enoyl-[acyl-carrier protein] + NADPH + H+ (R04430, EC 1.3.1.104). Catalysed by enoyl-[acyl-carrier protein] reductase III: JQX13_22655.
(5) Butyryl-[acp] + Malonyl-[acyl-carrier protein] => 3-Oxohexanoyl-[acp]. Butyryl-[acp] + Malonyl-[acyl-carrier protein] <=> 3-Oxohexanoyl-[acp] + CO2 + Acyl-carrier protein (R04952, EC 2.3.1.179, 2.3.1.41). Catalysed by 3-oxoacyl-[acyl-carrier-protein] synthase I: JQX13_06805, JQX13_06840, JQX13_12890, JQX13_13740, JQX13_14085, JQX13_15350, JQX13_22045, JQX13_22715, JQX13_22740, JQX13_34045, JQX13_40550, JQX13_41345, JQX13_42545, JQX13_42865, JQX13_45175, JQX13_45230, JQX13_46995, JQX13_49595, JQX13_53415; 3-oxoacyl-[acyl-carrier-protein] synthase II: JQX13_10385, fabF, JQX13_26115, JQX13_34030, JQX13_48250.
(6) 3-Oxohexanoyl-[acp] => (3R)-3-Hydroxyhexanoyl-[acyl-carrier protein]. (3R)-3-Hydroxyhexanoyl-[acyl-carrier protein] + NADP+ <=> 3-Oxohexanoyl-[acp] + NADPH + H+ (R04953, EC 1.1.1.100). Catalysed by 3-oxoacyl-[acyl-carrier protein] reductase: JQX13_11775, JQX13_14345, JQX13_18975, JQX13_25375, fabG, JQX13_36425, JQX13_36735, JQX13_40095.
(7) (3R)-3-Hydroxyhexanoyl-[acyl-carrier protein] => trans-Hex-2-enoyl-[acp]. (3R)-3-Hydroxyhexanoyl-[acyl-carrier protein] <=> trans-Hex-2-enoyl-[acp] + H2O (R04954, EC 4.2.1.59). Catalysed by 3-hydroxyacyl-[acyl-carrier-protein] dehydratase: JQX13_10380, fabZ.
(8) trans-Hex-2-enoyl-[acp] => Hexanoyl-[acp]. Hexanoyl-[acp] + NADP+ <=> trans-Hex-2-enoyl-[acp] + NADPH + H+ (R04956, EC 1.3.1.104). Catalysed by enoyl-[acyl-carrier protein] reductase III: JQX13_22655.
(9) Hexanoyl-[acp] + Malonyl-[acyl-carrier protein] => 3-Oxooctanoyl-[acp]. Hexanoyl-[acp] + Malonyl-[acyl-carrier protein] <=> 3-Oxooctanoyl-[acp] + CO2 + Acyl-carrier protein (R04957, EC 2.3.1.179, 2.3.1.41). Catalysed by 3-oxoacyl-[acyl-carrier-protein] synthase I: JQX13_06805, JQX13_06840, JQX13_12890, JQX13_13740, JQX13_14085, JQX13_15350, JQX13_22045, JQX13_22715, JQX13_22740, JQX13_34045, JQX13_40550, JQX13_41345, JQX13_42545, JQX13_42865, JQX13_45175, JQX13_45230, JQX13_46995, JQX13_49595, JQX13_53415; 3-oxoacyl-[acyl-carrier-protein] synthase II: JQX13_10385, fabF, JQX13_26115, JQX13_34030, JQX13_48250.
(10) 3-Oxooctanoyl-[acp] => (3R)-3-Hydroxyoctanoyl-[acyl-carrier protein]. (3R)-3-Hydroxyoctanoyl-[acyl-carrier protein] + NADP+ <=> 3-Oxooctanoyl-[acp] + NADPH + H+ (R04536, EC 1.1.1.100). Catalysed by 3-oxoacyl-[acyl-carrier protein] reductase: JQX13_11775, JQX13_14345, JQX13_18975, JQX13_25375, fabG, JQX13_36425, JQX13_36735, JQX13_40095.
(11) (3R)-3-Hydroxyoctanoyl-[acyl-carrier protein] => trans-Oct-2-enoyl-[acp]. (3R)-3-Hydroxyoctanoyl-[acyl-carrier protein] <=> trans-Oct-2-enoyl-[acp] + H2O (R04537, EC 4.2.1.59). Catalysed by 3-hydroxyacyl-[acyl-carrier-protein] dehydratase: JQX13_10380, fabZ.
(12) trans-Oct-2-enoyl-[acp] => Octanoyl-[acp]. Octanoyl-[acp] + NADP+ <=> trans-Oct-2-enoyl-[acp] + NADPH + H+ (R04959, EC 1.3.1.104). Catalysed by enoyl-[acyl-carrier protein] reductase III: JQX13_22655.
(13) Octanoyl-[acp] + Malonyl-[acyl-carrier protein] => 3-Oxodecanoyl-[acp]. Octanoyl-[acp] + Malonyl-[acyl-carrier protein] <=> 3-Oxodecanoyl-[acp] + CO2 + Acyl-carrier protein (R04960, EC 2.3.1.179, 2.3.1.41). Catalysed by 3-oxoacyl-[acyl-carrier-protein] synthase I: JQX13_06805, JQX13_06840, JQX13_12890, JQX13_13740, JQX13_14085, JQX13_15350, JQX13_22045, JQX13_22715, JQX13_22740, JQX13_34045, JQX13_40550, JQX13_41345, JQX13_42545, JQX13_42865, JQX13_45175, JQX13_45230, JQX13_46995, JQX13_49595, JQX13_53415; 3-oxoacyl-[acyl-carrier-protein] synthase II: JQX13_10385, fabF, JQX13_26115, JQX13_34030, JQX13_48250.
(14) 3-Oxodecanoyl-[acp] => (3R)-3-Hydroxydecanoyl-[acyl-carrier protein]. (3R)-3-Hydroxydecanoyl-[acyl-carrier protein] + NADP+ <=> 3-Oxodecanoyl-[acp] + NADPH (R04534, EC 1.1.1.100). Catalysed by 3-oxoacyl-[acyl-carrier protein] reductase: JQX13_11775, JQX13_14345, JQX13_18975, JQX13_25375, fabG, JQX13_36425, JQX13_36735, JQX13_40095.
(15) (3R)-3-Hydroxydecanoyl-[acyl-carrier protein] => trans-Dec-2-enoyl-[acp]. (3R)-3-Hydroxydecanoyl-[acyl-carrier protein] <=> trans-Dec-2-enoyl-[acp] + H2O (R04535, EC 4.2.1.59). Catalysed by 3-hydroxyacyl-[acyl-carrier-protein] dehydratase: JQX13_10380, fabZ.
(16) trans-Dec-2-enoyl-[acp] => Decanoyl-[acp]. Decanoyl-[acp] + NADP+ <=> trans-Dec-2-enoyl-[acp] + NADPH + H+ (R04962, EC 1.3.1.104). Catalysed by enoyl-[acyl-carrier protein] reductase III: JQX13_22655.
(17) Decanoyl-[acp] + Malonyl-[acyl-carrier protein] => 3-Oxododecanoyl-[acp]. Decanoyl-[acp] + Malonyl-[acyl-carrier protein] <=> 3-Oxododecanoyl-[acp] + CO2 + Acyl-carrier protein (R04963, EC 2.3.1.179, 2.3.1.41). Catalysed by 3-oxoacyl-[acyl-carrier-protein] synthase I: JQX13_06805, JQX13_06840, JQX13_12890, JQX13_13740, JQX13_14085, JQX13_15350, JQX13_22045, JQX13_22715, JQX13_22740, JQX13_34045, JQX13_40550, JQX13_41345, JQX13_42545, JQX13_42865, JQX13_45175, JQX13_45230, JQX13_46995, JQX13_49595, JQX13_53415; 3-oxoacyl-[acyl-carrier-protein] synthase II: JQX13_10385, fabF, JQX13_26115, JQX13_34030, JQX13_48250.
(18) 3-Oxododecanoyl-[acp] => (3R)-3-Hydroxydodecanoyl-[acyl-carrier protein]. (3R)-3-Hydroxydodecanoyl-[acyl-carrier protein] + NADP+ <=> 3-Oxododecanoyl-[acp] + NADPH + H+ (R04964, EC 1.1.1.100). Catalysed by 3-oxoacyl-[acyl-carrier protein] reductase: JQX13_11775, JQX13_14345, JQX13_18975, JQX13_25375, fabG, JQX13_36425, JQX13_36735, JQX13_40095.
(19) (3R)-3-Hydroxydodecanoyl-[acyl-carrier protein] => trans-Dodec-2-enoyl-[acp]. (3R)-3-Hydroxydodecanoyl-[acyl-carrier protein] <=> trans-Dodec-2-enoyl-[acp] + H2O (R04965, EC 4.2.1.59). Catalysed by 3-hydroxyacyl-[acyl-carrier-protein] dehydratase: JQX13_10380, fabZ.
(20) trans-Dodec-2-enoyl-[acp] => Dodecanoyl-[acyl-carrier protein]. Dodecanoyl-[acyl-carrier protein] + NADP+ <=> trans-Dodec-2-enoyl-[acp] + NADPH + H+ (R04725, EC 1.3.1.104). Catalysed by enoyl-[acyl-carrier protein] reductase III: JQX13_22655.
(21) Dodecanoyl-[acyl-carrier protein] + Malonyl-[acyl-carrier protein] => 3-Oxotetradecanoyl-[acp]. Dodecanoyl-[acyl-carrier protein] + Malonyl-[acyl-carrier protein] <=> 3-Oxotetradecanoyl-[acp] + CO2 + Acyl-carrier protein (R04726, EC 2.3.1.179, 2.3.1.41). Catalysed by 3-oxoacyl-[acyl-carrier-protein] synthase I: JQX13_06805, JQX13_06840, JQX13_12890, JQX13_13740, JQX13_14085, JQX13_15350, JQX13_22045, JQX13_22715, JQX13_22740, JQX13_34045, JQX13_40550, JQX13_41345, JQX13_42545, JQX13_42865, JQX13_45175, JQX13_45230, JQX13_46995, JQX13_49595, JQX13_53415; 3-oxoacyl-[acyl-carrier-protein] synthase II: JQX13_10385, fabF, JQX13_26115, JQX13_34030, JQX13_48250.
(22) 3-Oxotetradecanoyl-[acp] => (3R)-3-Hydroxytetradecanoyl-[acyl-carrier protein]. (3R)-3-Hydroxytetradecanoyl-[acyl-carrier protein] + NADP+ <=> 3-Oxotetradecanoyl-[acp] + NADPH + H+ (R04566, EC 1.1.1.100). Catalysed by 3-oxoacyl-[acyl-carrier protein] reductase: JQX13_11775, JQX13_14345, JQX13_18975, JQX13_25375, fabG, JQX13_36425, JQX13_36735, JQX13_40095.
(23) (3R)-3-Hydroxytetradecanoyl-[acyl-carrier protein] => trans-Tetradec-2-enoyl-[acp]. (3R)-3-Hydroxytetradecanoyl-[acyl-carrier protein] <=> trans-Tetradec-2-enoyl-[acp] + H2O (R04568, EC 4.2.1.59). Catalysed by 3-hydroxyacyl-[acyl-carrier-protein] dehydratase: JQX13_10380, fabZ.
(24) trans-Tetradec-2-enoyl-[acp] => Tetradecanoyl-[acp]. Tetradecanoyl-[acp] + NADP+ <=> trans-Tetradec-2-enoyl-[acp] + NADPH + H+ (R04967, EC 1.3.1.104). Catalysed by enoyl-[acyl-carrier protein] reductase III: JQX13_22655.
(25) Tetradecanoyl-[acp] + Malonyl-[acyl-carrier protein] => 3-Oxohexadecanoyl-[acp]. Tetradecanoyl-[acp] + Malonyl-[acyl-carrier protein] <=> 3-Oxohexadecanoyl-[acp] + CO2 + Acyl-carrier protein (R04968, EC 2.3.1.179, 2.3.1.41). Catalysed by 3-oxoacyl-[acyl-carrier-protein] synthase I: JQX13_06805, JQX13_06840, JQX13_12890, JQX13_13740, JQX13_14085, JQX13_15350, JQX13_22045, JQX13_22715, JQX13_22740, JQX13_34045, JQX13_40550, JQX13_41345, JQX13_42545, JQX13_42865, JQX13_45175, JQX13_45230, JQX13_46995, JQX13_49595, JQX13_53415; 3-oxoacyl-[acyl-carrier-protein] synthase II: JQX13_10385, fabF, JQX13_26115, JQX13_34030, JQX13_48250.
(26) 3-Oxohexadecanoyl-[acp] => (3R)-3-Hydroxypalmitoyl-[acyl-carrier protein]. (3R)-3-Hydroxypalmitoyl-[acyl-carrier protein] + NADP+ <=> 3-Oxohexadecanoyl-[acp] + NADPH + H+ (R04543, EC 1.1.1.100). Catalysed by 3-oxoacyl-[acyl-carrier protein] reductase: JQX13_11775, JQX13_14345, JQX13_18975, JQX13_25375, fabG, JQX13_36425, JQX13_36735, JQX13_40095.
(27) (3R)-3-Hydroxypalmitoyl-[acyl-carrier protein] => trans-Hexadec-2-enoyl-[acp]. (3R)-3-Hydroxypalmitoyl-[acyl-carrier protein] <=> trans-Hexadec-2-enoyl-[acp] + H2O (R04544, EC 4.2.1.59). Catalysed by 3-hydroxyacyl-[acyl-carrier-protein] dehydratase: JQX13_10380, fabZ.
(28) trans-Hexadec-2-enoyl-[acp] => Hexadecanoyl-[acp]. Hexadecanoyl-[acp] + NADP+ <=> trans-Hexadec-2-enoyl-[acp] + NADPH + H+ (R04970, EC 1.3.1.104). Catalysed by enoyl-[acyl-carrier protein] reductase III: JQX13_22655.

## beta-Oxidation (module M00087, complete in this genome)
(1) Palmitoyl-CoA => trans-Hexadec-2-enoyl-CoA. Palmitoyl-CoA + FAD <=> trans-Hexadec-2-enoyl-CoA + FADH2 (R01279, EC 1.3.3.6, 1.3.8.7, 1.3.8.8). Catalysed by acyl-CoA oxidase: JQX13_30445; acyl-CoA dehydrogenase: JQX13_05230, JQX13_25775, JQX13_43195, JQX13_47620, JQX13_50575; long-chain-acyl-CoA dehydrogenase: JQX13_05200.
(2) trans-Hexadec-2-enoyl-CoA <=> (S)-3-Hydroxyhexadecanoyl-CoA. (S)-3-Hydroxyhexadecanoyl-CoA <=> trans-Hexadec-2-enoyl-CoA + H2O (R04738, EC 4.2.1.17). Catalysed by 3-hydroxyacyl-CoA dehydrogenase / enoyl-CoA hydratase / 3-hydroxybutyryl-CoA epimerase: JQX13_05190, fadJ (JQX13_51170).
(3) (S)-3-Hydroxyhexadecanoyl-CoA <=> 3-Oxopalmitoyl-CoA. (S)-3-Hydroxyhexadecanoyl-CoA + NAD+ <=> 3-Oxopalmitoyl-CoA + NADH + H+ (R04737, EC 1.1.1.35). Catalysed by 3-hydroxyacyl-CoA dehydrogenase / enoyl-CoA hydratase / 3-hydroxybutyryl-CoA epimerase: JQX13_05190, fadJ; 3-hydroxyacyl-CoA dehydrogenase: JQX13_32535, JQX13_33045.
(4) 3-Oxopalmitoyl-CoA <=> Tetradecanoyl-CoA + Acetyl-CoA. Tetradecanoyl-CoA + Acetyl-CoA <=> CoA + 3-Oxopalmitoyl-CoA (R03991, EC 2.3.1.16). Catalysed by acetyl-CoA acyltransferase: JQX13_32540, fadI (JQX13_51175).
(5) Tetradecanoyl-CoA => trans-Tetradec-2-enoyl-CoA. Tetradecanoyl-CoA + FAD <=> trans-Tetradec-2-enoyl-CoA + FADH2 (R03990, EC 1.3.3.6, 1.3.8.7, 1.3.8.8). Catalysed by acyl-CoA oxidase: JQX13_30445; acyl-CoA dehydrogenase: JQX13_05230, JQX13_25775, JQX13_43195, JQX13_47620, JQX13_50575; long-chain-acyl-CoA dehydrogenase: JQX13_05200.
(6) trans-Tetradec-2-enoyl-CoA <=> (S)-3-Hydroxytetradecanoyl-CoA. (S)-3-Hydroxytetradecanoyl-CoA <=> trans-Tetradec-2-enoyl-CoA + H2O (R04740, EC 4.2.1.17). Catalysed by 3-hydroxyacyl-CoA dehydrogenase / enoyl-CoA hydratase / 3-hydroxybutyryl-CoA epimerase: JQX13_05190, fadJ.
(7) (S)-3-Hydroxytetradecanoyl-CoA <=> 3-Oxotetradecanoyl-CoA. (S)-3-Hydroxytetradecanoyl-CoA + NAD+ <=> 3-Oxotetradecanoyl-CoA + NADH (R04739, EC 1.1.1.35). Catalysed by 3-hydroxyacyl-CoA dehydrogenase / enoyl-CoA hydratase / 3-hydroxybutyryl-CoA epimerase: JQX13_05190, fadJ; 3-hydroxyacyl-CoA dehydrogenase: JQX13_32535, JQX13_33045.
(8) 3-Oxotetradecanoyl-CoA <=> Lauroyl-CoA + Acetyl-CoA. Lauroyl-CoA + Acetyl-CoA <=> CoA + 3-Oxotetradecanoyl-CoA (R03858, EC 2.3.1.16). Catalysed by acetyl-CoA acyltransferase: JQX13_32540, fadI.
(9) Lauroyl-CoA => 2-trans-Dodecenoyl-CoA. Lauroyl-CoA + FAD <=> 2-trans-Dodecenoyl-CoA + FADH2 (R03857, EC 1.3.3.6, 1.3.8.7, 1.3.8.8). Catalysed by acyl-CoA oxidase: JQX13_30445; acyl-CoA dehydrogenase: JQX13_05230, JQX13_25775, JQX13_43195, JQX13_47620, JQX13_50575; long-chain-acyl-CoA dehydrogenase: JQX13_05200.
(10) 2-trans-Dodecenoyl-CoA <=> (S)-3-Hydroxydodecanoyl-CoA. (S)-3-Hydroxydodecanoyl-CoA <=> 2-trans-Dodecenoyl-CoA + H2O (R04170, EC 4.2.1.17). Catalysed by 3-hydroxyacyl-CoA dehydrogenase / enoyl-CoA hydratase / 3-hydroxybutyryl-CoA epimerase: JQX13_05190, fadJ.
(11) (S)-3-Hydroxydodecanoyl-CoA <=> 3-Oxododecanoyl-CoA. (S)-3-Hydroxydodecanoyl-CoA + NAD+ <=> 3-Oxododecanoyl-CoA + NADH + H+ (R04741, EC 1.1.1.35). Catalysed by 3-hydroxyacyl-CoA dehydrogenase / enoyl-CoA hydratase / 3-hydroxybutyryl-CoA epimerase: JQX13_05190, fadJ; 3-hydroxyacyl-CoA dehydrogenase: JQX13_32535, JQX13_33045.
(12) 3-Oxododecanoyl-CoA <=> Decanoyl-CoA + Acetyl-CoA. Decanoyl-CoA + Acetyl-CoA <=> CoA + 3-Oxododecanoyl-CoA (R04742, EC 2.3.1.16). Catalysed by acetyl-CoA acyltransferase: JQX13_32540, fadI.
(13) Decanoyl-CoA => trans-Dec-2-enoyl-CoA. Decanoyl-CoA + FAD <=> trans-Dec-2-enoyl-CoA + FADH2 (R04754, EC 1.3.3.6, 1.3.8.7, 1.3.8.8). Catalysed by acyl-CoA oxidase: JQX13_30445; acyl-CoA dehydrogenase: JQX13_05230, JQX13_25775, JQX13_43195, JQX13_47620, JQX13_50575; long-chain-acyl-CoA dehydrogenase: JQX13_05200.
(14) trans-Dec-2-enoyl-CoA <=> (S)-Hydroxydecanoyl-CoA. (S)-Hydroxydecanoyl-CoA <=> trans-Dec-2-enoyl-CoA + H2O (R04744, EC 4.2.1.17). Catalysed by 3-hydroxyacyl-CoA dehydrogenase / enoyl-CoA hydratase / 3-hydroxybutyryl-CoA epimerase: JQX13_05190, fadJ.
(15) (S)-Hydroxydecanoyl-CoA <=> 3-Oxodecanoyl-CoA. (S)-Hydroxydecanoyl-CoA + NAD+ <=> 3-Oxodecanoyl-CoA + NADH + H+ (R04743, EC 1.1.1.35). Catalysed by 3-hydroxyacyl-CoA dehydrogenase: JQX13_32535, JQX13_33045.
(16) 3-Oxodecanoyl-CoA <=> Octanoyl-CoA + Acetyl-CoA. Octanoyl-CoA + Acetyl-CoA <=> CoA + 3-Oxodecanoyl-CoA (R03778, EC 2.3.1.16). Catalysed by acetyl-CoA acyltransferase: JQX13_32540, fadI.
(17) Octanoyl-CoA => trans-Oct-2-enoyl-CoA. Octanoyl-CoA + FAD <=> trans-Oct-2-enoyl-CoA + FADH2 (R03777, EC 1.3.3.6, 1.3.8.7, 1.3.8.8). Catalysed by acyl-CoA oxidase: JQX13_30445; acyl-CoA dehydrogenase: JQX13_05230, JQX13_25775, JQX13_43195, JQX13_47620, JQX13_50575; long-chain-acyl-CoA dehydrogenase: JQX13_05200.
(18) trans-Oct-2-enoyl-CoA <=> (S)-3-Hydroxyoctanoyl-CoA. (S)-3-Hydroxyoctanoyl-CoA <=> trans-Oct-2-enoyl-CoA + H2O (R04746, EC 4.2.1.17). Catalysed by 3-hydroxyacyl-CoA dehydrogenase / enoyl-CoA hydratase / 3-hydroxybutyryl-CoA epimerase: JQX13_05190, fadJ.
(19) (S)-3-Hydroxyoctanoyl-CoA <=> 3-Oxooctanoyl-CoA. (S)-3-Hydroxyoctanoyl-CoA + NAD+ <=> 3-Oxooctanoyl-CoA + NADH + H+ (R04745, EC 1.1.1.35). Catalysed by 3-hydroxyacyl-CoA dehydrogenase / enoyl-CoA hydratase / 3-hydroxybutyryl-CoA epimerase: JQX13_05190, fadJ; 3-hydroxyacyl-CoA dehydrogenase: JQX13_32535, JQX13_33045.
(20) 3-Oxooctanoyl-CoA <=> Hexanoyl-CoA + Acetyl-CoA. Hexanoyl-CoA + Acetyl-CoA <=> CoA + 3-Oxooctanoyl-CoA (R04747, EC 2.3.1.16). Catalysed by acetyl-CoA acyltransferase: JQX13_32540, fadI.
(21) Hexanoyl-CoA => trans-Hex-2-enoyl-CoA. Hexanoyl-CoA + FAD <=> trans-Hex-2-enoyl-CoA + FADH2 (R04751, EC 1.3.3.6, 1.3.8.1, 1.3.8.7, 1.3.8.8). Catalysed by acyl-CoA oxidase: JQX13_30445; butyryl-CoA dehydrogenase: JQX13_41705, JQX13_41715; acyl-CoA dehydrogenase: JQX13_05230, JQX13_25775, JQX13_43195, JQX13_47620, JQX13_50575; long-chain-acyl-CoA dehydrogenase: JQX13_05200.
(22) trans-Hex-2-enoyl-CoA <=> (S)-Hydroxyhexanoyl-CoA. (S)-Hydroxyhexanoyl-CoA <=> trans-Hex-2-enoyl-CoA + H2O (R04749, EC 4.2.1.17). Catalysed by 3-hydroxyacyl-CoA dehydrogenase / enoyl-CoA hydratase / 3-hydroxybutyryl-CoA epimerase: JQX13_05190, fadJ.
(23) (S)-Hydroxyhexanoyl-CoA <=> 3-Oxohexanoyl-CoA. (S)-Hydroxyhexanoyl-CoA + NAD+ <=> 3-Oxohexanoyl-CoA + NADH + H+ (R04748, EC 1.1.1.35). Catalysed by 3-hydroxyacyl-CoA dehydrogenase / enoyl-CoA hydratase / 3-hydroxybutyryl-CoA epimerase: JQX13_05190, fadJ; 3-hydroxyacyl-CoA dehydrogenase: JQX13_32535, JQX13_33045.
(24) 3-Oxohexanoyl-CoA <=> Butanoyl-CoA + Acetyl-CoA. Acetyl-CoA + Butanoyl-CoA <=> CoA + 3-Oxohexanoyl-CoA (R01177, EC 2.3.1.16, 2.3.1.9). Catalysed by acetyl-CoA C-acetyltransferase: JQX13_05195, JQX13_40815; acetyl-CoA acyltransferase: JQX13_32540, fadI.
(25) Butanoyl-CoA <=> Crotonoyl-CoA. Butanoyl-CoA + FAD <=> FADH2 + Crotonoyl-CoA (R01175, EC 1.3.3.6, 1.3.8.1, 1.3.8.7). Catalysed by acyl-CoA oxidase: JQX13_30445; butyryl-CoA dehydrogenase: JQX13_41705, JQX13_41715; acyl-CoA dehydrogenase: JQX13_05230, JQX13_25775, JQX13_43195, JQX13_47620, JQX13_50575.
(26) Crotonoyl-CoA <=> (S)-3-Hydroxybutanoyl-CoA. (S)-3-Hydroxybutanoyl-CoA <=> Crotonoyl-CoA + H2O (R03026, EC 4.2.1.17). Catalysed by 3-hydroxyacyl-CoA dehydrogenase / enoyl-CoA hydratase / 3-hydroxybutyryl-CoA epimerase: JQX13_05190, fadJ.
(27) (S)-3-Hydroxybutanoyl-CoA <=> Acetoacetyl-CoA. (S)-3-Hydroxybutanoyl-CoA + NAD+ <=> Acetoacetyl-CoA + NADH + H+ (R01975, EC 1.1.1.35). Catalysed by 3-hydroxyacyl-CoA dehydrogenase / enoyl-CoA hydratase / 3-hydroxybutyryl-CoA epimerase: JQX13_05190, fadJ; 3-hydroxyacyl-CoA dehydrogenase: JQX13_32535, JQX13_33045.
(28) Acetoacetyl-CoA <=> Acetyl-CoA. 2 Acetyl-CoA <=> CoA + Acetoacetyl-CoA (R00238, EC 2.3.1.16, 2.3.1.9). Catalysed by acetyl-CoA C-acetyltransferase: JQX13_05195, JQX13_40815; acetyl-CoA acyltransferase: JQX13_32540, fadI.

## Fatty acid biosynthesis, initiation (module M00082, complete in this genome)
(1) Acetyl-CoA => Malonyl-CoA. ATP + Acetyl-CoA + HCO3- <=> ADP + Orthophosphate + Malonyl-CoA (R00742, EC 6.4.1.2). Catalysed by acetyl-CoA carboxylase, biotin carboxylase subunit: accC (JQX13_24010), accC (JQX13_27355), JQX13_28325; acetyl-CoA carboxylase carboxyl transferase subunit alpha: JQX13_43900; acetyl-CoA carboxylase carboxyl transferase subunit beta: JQX13_49205; acetyl-CoA carboxylase biotin carboxyl carrier protein: accB (JQX13_27350), JQX13_28330.
(2) Malonyl-CoA => Malonyl-[acyl-carrier protein]. Malonyl-CoA + Acyl-carrier protein <=> CoA + Malonyl-[acyl-carrier protein] (R01626, EC 2.3.1.39). Catalysed by [acyl-carrier-protein] S-malonyltransferase: fabD (JQX13_34670).
(3) From the substrate of step 1: Acetyl-CoA => Acetyl-[acyl-carrier protein]. Reaction R01624. No gene is listed for this step.
(4) Acetyl-[acyl-carrier protein] + Malonyl-[acyl-carrier protein] => Acetoacetyl-[acp]. Reaction R04355 (JQX13_06805, JQX13_06840, JQX13_12890, JQX13_13740, JQX13_14085, JQX13_15350, JQX13_22045, JQX13_22715, JQX13_22740, JQX13_34045, JQX13_40550, JQX13_41345, JQX13_42545, JQX13_42865, JQX13_45175, JQX13_45230, JQX13_46995, JQX13_49595, JQX13_53415, JQX13_10385, fabF, JQX13_26115, JQX13_34030, JQX13_48250), as in step 1 of module M00083.
- Alternative to steps 3-4: Acetyl-CoA + Malonyl-[acyl-carrier protein] => Acetoacetyl-[acp]. Acetyl-CoA + Malonyl-[acyl-carrier protein] <=> Acetoacetyl-[acp] + CoA + CO2 (R10707, EC 2.3.1.180). Catalysed by 3-oxoacyl-[acyl-carrier-protein] synthase III: JQX13_11765, JQX13_24275, JQX13_25495, JQX13_33200, JQX13_34665.

## Further reactions
- (6Z,9Z,12Z,15Z,18Z,21Z)-Tetracosahexaenoyl-CoA => (2E,6Z,9Z,12Z,15Z,18Z,21Z)-Tetracosaheptaenoyl-CoA. (6Z,9Z,12Z,15Z,18Z,21Z)-Tetracosahexaenoyl-CoA + Oxygen <=> (2E,6Z,9Z,12Z,15Z,18Z,21Z)-Tetracosaheptaenoyl-CoA + Hydrogen peroxide (R07934, EC 1.3.3.6). Catalysed by acyl-CoA oxidase: JQX13_30445.
- (6Z,9Z,12Z,15Z,18Z)-Tetracosapentaenoyl-CoA => (2E,6Z,9Z,12Z,15Z,18Z)-Tetracosahexaenoyl-CoA. (6Z,9Z,12Z,15Z,18Z)-Tetracosapentaenoyl-CoA + Oxygen <=> (2E,6Z,9Z,12Z,15Z,18Z)-Tetracosahexaenoyl-CoA + Hydrogen peroxide (R07950, EC 1.3.3.6). Catalysed by acyl-CoA oxidase: JQX13_30445.
- Hexadecanoic acid => Palmitoyl-CoA. ATP + Hexadecanoic acid + CoA <=> AMP + Palmitoyl-CoA + Diphosphate (R01280, EC 6.2.1.3). Catalysed by long-chain-fatty-acid---CoA ligase: JQX13_00895, JQX13_05365, JQX13_08895, JQX13_10395, JQX13_26725, JQX13_31160, JQX13_39310, JQX13_48290.
- Hexadecanoyl-[acp] => 3-Oxostearoyl-[acp]. Hexadecanoyl-[acp] + Malonyl-[acyl-carrier protein] <=> 3-Oxostearoyl-[acp] + Acyl-carrier protein + CO2 (R07762, EC 2.3.1.179, 2.3.1.41). Catalysed by 3-oxoacyl-[acyl-carrier-protein] synthase I: JQX13_06805, JQX13_06840, JQX13_12890, JQX13_13740, JQX13_14085, JQX13_15350, JQX13_22045, JQX13_22715, JQX13_22740, JQX13_34045, JQX13_40550, JQX13_41345, JQX13_42545, JQX13_42865, JQX13_45175, JQX13_45230, JQX13_46995, JQX13_49595, JQX13_53415; 3-oxoacyl-[acyl-carrier-protein] synthase II: JQX13_10385, fabF, JQX13_26115, JQX13_34030, JQX13_48250.
- 3-Oxostearoyl-[acp] => (3R)-3-Hydroxyoctadecanoyl-[acyl-carrier protein]. 3-Oxostearoyl-[acp] + NADPH + H+ <=> (3R)-3-Hydroxyoctadecanoyl-[acyl-carrier protein] + NADP+ (R07763, EC 1.1.1.100). Catalysed by 3-oxoacyl-[acyl-carrier protein] reductase: JQX13_11775, JQX13_14345, JQX13_18975, JQX13_25375, fabG, JQX13_36425, JQX13_36735, JQX13_40095.
- (3R)-3-Hydroxyoctadecanoyl-[acyl-carrier protein] => (2E)-Octadecenoyl-[acp]. (3R)-3-Hydroxyoctadecanoyl-[acyl-carrier protein] <=> (2E)-Octadecenoyl-[acp] + H2O (R07764, EC 2.3.1.-, 4.2.1.-). Catalysed by 3-hydroxyacyl-[acyl-carrier-protein] dehydratase: JQX13_10380, fabZ.
- Links Stearoyl-CoA and Oleoyl-CoA. Stearoyl-CoA + 2 Ferrocytochrome b5 + Oxygen + 2 H+ <=> Oleoyl-CoA + 2 Ferricytochrome b5 + 2 H2O (R02222, EC 1.14.19.1). Catalysed by stearoyl-CoA desaturase (Delta-9 desaturase): JQX13_04215, JQX13_29075.

## Modules complete in this genome
- beta-Oxidation, acyl-CoA synthesis (M00086)
- Fatty acid biosynthesis, initiation (M00082)
- Fatty acid biosynthesis, elongation (M00083)
- beta-Oxidation (M00087)
